Caprolactam degradation in Desulfosporosinus orientis (strain ATCC 19365 / DSM 765 / NCIMB 8382 / VKM B-1628)
Subsystem of Path2Models BMID000000142046, a genome-scale metabolic model of Desulfosporosinus orientis (strain ATCC 19365 / DSM 765 / NCIMB 8382 / VKM B-1628). It holds 3 reactions and 37 genes.
The model assigns no subsystems; reactions are grouped by the KEGG pathway of their KEGG reaction, so a group may be only a fragment of its pathway. Arrows are two-way because the pipeline did not curate directions.

reaction | equation | compartment | EC | gene rule | PMID
(S)-3-hydroxyacyl-CoA:NAD+ oxidoreductase | H(+) + NADH(2-) + 3-oxoadipyl-CoA(5-) <=> 3-hydroxyadipyl-CoA + NAD(+) | intracellular | 1.1.1.157, 1.1.1.35 | Desor_0835 or Desor_0842 or Desor_0843 or Desor_0849 or Desor_1181 or Desor_1209 or Desor_1756 or Desor_2354 or Desor_2540 or Desor_2960 or Desor_2978 or Desor_3916 or MetaCyc_GHQZ_450_MONOMER or MetaCyc_GHQZ_832_MONOMER or MetaCyc_GHQZ_839_MONOMER or MetaCyc_GHQZ_840_MONOMER or MetaCyc_GHQZ_846_MONOMER or MetaCyc_GHQZ_848_MONOMER or MetaCyc_GHQZ_866_MONOMER or MetaCyc_GHQZ_870_MONOMER or MetaCyc_GHQZ_1178_MONOMER or MetaCyc_GHQZ_1206_MONOMER or MetaCyc_GHQZ_1221_MONOMER or MetaCyc_GHQZ_1500_MONOMER or MetaCyc_GHQZ_1726_MONOMER or MetaCyc_GHQZ_1752_MONOMER or MetaCyc_GHQZ_1764_MONOMER or MetaCyc_GHQZ_2349_MONOMER or MetaCyc_GHQZ_2535_MONOMER or MetaCyc_GHQZ_2561_MONOMER or MetaCyc_GHQZ_2955_MONOMER or MetaCyc_GHQZ_2968_MONOMER or MetaCyc_GHQZ_2973_MONOMER or MetaCyc_GHQZ_3058_MONOMER or MetaCyc_GHQZ_3909_MONOMER | -
(3S)-3-hydroxyacyl-CoA hydro-lyase | H2O + 2,3-didehydroadipoyl-CoA <=> 3-hydroxyadipyl-CoA | intracellular | 4.2.1.17 | Desor_2958 | -
R06943 | FAD + cis-3,4-dehydroadipyl-CoA <=> FADH2 + 2,3-didehydroadipoyl-CoA | intracellular | 1.3.99.- | Desor_0844 | -

Genes: Desor_2958, Desor_0835, Desor_0842, Desor_0843, Desor_0849, Desor_1181, Desor_1209, Desor_1756, Desor_2354, Desor_2540, Desor_2960, Desor_2978, Desor_3916, MetaCyc_GHQZ_450_MONOMER, MetaCyc_GHQZ_832_MONOMER, MetaCyc_GHQZ_839_MONOMER, MetaCyc_GHQZ_840_MONOMER, MetaCyc_GHQZ_846_MONOMER, MetaCyc_GHQZ_848_MONOMER, MetaCyc_GHQZ_866_MONOMER, MetaCyc_GHQZ_870_MONOMER, MetaCyc_GHQZ_1178_MONOMER, MetaCyc_GHQZ_1206_MONOMER, MetaCyc_GHQZ_1221_MONOMER, MetaCyc_GHQZ_1500_MONOMER, MetaCyc_GHQZ_1726_MONOMER, MetaCyc_GHQZ_1752_MONOMER, MetaCyc_GHQZ_1764_MONOMER, MetaCyc_GHQZ_2349_MONOMER, MetaCyc_GHQZ_2535_MONOMER, MetaCyc_GHQZ_2561_MONOMER, MetaCyc_GHQZ_2955_MONOMER, MetaCyc_GHQZ_2968_MONOMER, MetaCyc_GHQZ_2973_MONOMER, MetaCyc_GHQZ_3058_MONOMER, MetaCyc_GHQZ_3909_MONOMER, Desor_0844